Cardiolipin Biosynthesis CL(12:0/22:0/i-24:0/i-24:0) (SMP0618441)

Organism: Rattus norvegicus
Category: Metabolite Pathway / Metabolic
Propagated by homology from SMP0191625

Description
Cardiolipin (CL) is an important component of the inner mitochondrial membrane where it constitutes about 20% of the total lipid composition. It is essential for the optimal function of numerous enzymes that are involved in mitochondrial energy metabolism (Wikipedia). Cardiolipin biosynthesis occurs mainly in the mitochondria, but there also exists an alternative synthesis route for CDP-diacylglycerol that takes place in the endoplasmic reticulum. This second route may supplement this pathway. All membrane-localized enzymes are coloured dark green in the image. First, dihydroxyacetone phosphate (or glycerone phosphate) from glycolysis is used by the cytosolic enzyme glycerol-3-phosphate dehydrogenase [NAD(+)] to synthesize sn-glycerol 3-phosphate. Second, the mitochondrial outer membrane enzyme glycerol-3-phosphate acyltransferase esterifies an acyl-group to the sn-1 position of sn-glycerol 3-phosphate to form 1-acyl-sn-glycerol 3-phosphate (lysophosphatidic acid or LPA). Third, the enzyme 1-acyl-sn-glycerol-3-phosphate acyltransferase converts LPA into phosphatidic acid (PA or 1,2-diacyl-sn-glycerol 3-phosphate) by esterifying an acyl-group to the sn-2 position of the glycerol backbone. PA is then transferred to the inner mitochondrial membrane to continue cardiolipin synthesis. Fourth, magnesium-dependent phosphatidate cytidylyltransferase catalyzes the conversion of PA into CDP-diacylglycerol. Fifth, CDP-diacylglycerol--glycerol-3-phosphate 3-phosphatidyltransferase synthesizes phosphatidylglycerophosphate (PGP). Sixth, phosphatidylglycerophosphatase and protein-tyrosine phosphatase dephosphorylates PGP to form phosphatidylglycerol (PG). Last, cardiolipin synthase catalyzes the synthesis of cardiolipin by transferring a phosphatidyl group from a second CDP-diacylglycerol to PG. It requires a divalent metal cation cofactor.

References
PMID 15057822, PMID 22673903, PMID 15489334, PMID 15632090